Lactobacillus salivarius strain JCM 1042 (Tjmoutinho/Lactobacillus): Atrazine degradation
Organism: Ligilactobacillus salivarius
4 reactions and 3 genes.
The model file names no subsystems; reactions are grouped by the subsystem or pathway that their identifiers have in BiGG, VMH, KEGG or MetaCyc, so a group may be only a fragment of its pathway.

reaction | equation | compartment | EC | gene rule | PMID
rxn04779 | H2O + H+ + Cyromazine <-> NH3 + N-Cyclopropylammeline | cytosol | 3.5.4.- | 1624__SBML_DOT6SBML_DOT__peg_._351 | -
rxn04780 | H2O + H+ + N-Cyclopropylammeline <-> NH3 + N-Cyclopropylammelide | cytosol | 3.5.4.- | 1624__SBML_DOT6SBML_DOT__peg_._351 | -
rxn04781 | H2O + H+ + N-Cyclopropylammelide <-> Cyanuric acid + Cyclopropylamine | cytosol | 3.5.4.- | 1624__SBML_DOT6SBML_DOT__peg_._351 | -
biuret amidohydrolase | H2O + Biuret <-> NH3 + Allophanate | cytosol | 3.5.1.84 | 1624__SBML_DOT6SBML_DOT__peg_._1745 or 1624__SBML_DOT6SBML_DOT__peg_._320 | -